One subsystem of BiGGr 562_33453, a genome-scale metabolic model of Escherichia coli (genome 562.33453): 5 reactions and 7 genes.
The model file names no subsystems; reactions are grouped by the subsystem or pathway that their identifiers have in BiGG, VMH, KEGG or MetaCyc, so a group may be only a fragment of its pathway.

reaction | equation | compartment | EC | gene rule | PMID
riboflavin synthase | 5-amino-6-(D-ribitylamino)uracil + (2S)-2-hydroxy-3-oxobutyl phosphate(2-) => 6,7-dimethyl-8-(1-D-ribityl)lumazine + 2 H2O + phosphate | cytosol | - | JLAILGFM_03419 | -
pyridoxal kinase | ATP(4-) + pyridoxal => ADP(3-) + hydron + pyridoxal 5'-phosphate(2-) | cytosol | - | JLAILGFM_01398 or JLAILGFM_02214 | -
superoxide dismutase | 2 hydron + 2 superoxide => hydrogen peroxide + dioxygen | cytosol | - | JLAILGFM_04473 or JLAILGFM_02195 | -
hydroxyethylthiazole kinase | 5-(2-hydroxyethyl)-4-methylthiazole + ATP(4-) => 4-methyl-5-(2-phosphonatooxyethyl)thiazole(2-) + ADP(3-) + hydron | cytosol | - | JLAILGFM_01696 | -
phosphopantothenate-cysteine ligase | (R)-4'-phosphonatopantothenate(3-) + CTP(4-) + L-cysteine zwitterion => N-[(R)-4-phosphonatopantothenoyl]-L-cysteinate(3-) + cytidine 5'-monophosphate(2-) + hydron + diphosphate(3-) | cytosol | - | JLAILGFM_00068 | -

Genes: JLAILGFM_03419, JLAILGFM_01398, JLAILGFM_02214, JLAILGFM_01696, JLAILGFM_00068, JLAILGFM_04473, JLAILGFM_02195

Subsystem: Cofactor and Prosthetic Group Metabolism